Cardiolipin Biosynthesis CL(20:4(5Z,8Z,11Z,14Z)/16:1(9Z)/20:4(5Z,8Z,11Z,14Z)/20:4(5Z,8Z,11Z,14Z)) (SMP0079799, PW080815)

Organism: Bos taurus
Category: Metabolic

Description:
Cardiolipin (CL) is an important component of the inner mitochondrial membrane where it constitutes about 20% of the total lipid composition. It is essential for the optimal function of numerous enzymes that are involved in mitochondrial energy metabolism. (Wikipedia) Cardiolipin biosynthesis occurs mainly in the mitochondria, but there also exists an alternative synthesis route for CDP-diacylglycerol that takes place in the endoplasmic reticulum. This second route may supplement this pathway. All membrane-localized enzymes are coloured dark green in the image. First, dihydroxyacetone phosphate (or glycerone phosphate) from glycolysis is used by the cytosolic enzyme glycerol-3-phosphate dehydrogenase [NAD(+)] to synthesize sn-glycerol 3-phosphate. Second, the mitochondrial outer membrane enzyme glycerol-3-phosphate acyltransferase esterifies an acyl-group to the sn-1 position of sn-glycerol 3-phosphate to form 1-acyl-sn-glycerol 3-phosphate (lysophosphatidic acid or LPA). Third, the enzyme 1-acyl-sn-glycerol-3-phosphate acyltransferase converts LPA into phosphatidic acid (PA or 1,2-diacyl-sn-glycerol 3-phosphate) by esterifying an acyl-group to the sn-2 position of the glycerol backbone. PA is then transferred to the inner mitochondrial membrane to continue cardiolipin synthesis. Fourth, magnesium-dependent phosphatidate cytidylyltransferase catalyzes the conversion of PA into CDP-diacylglycerol. Fifth, CDP-diacylglycerol--glycerol-3-phosphate 3-phosphatidyltransferase synthesizes phosphatidylglycerophosphate (PGP). Sixth, phosphatidylglycerophosphatase and protein-tyrosine phosphatase dephosphorylates PGP to form phosphatidylglycerol (PG). Last, cardiolipin synthase catalyzes the synthesis of cardiolipin by transferring a phosphatidyl group from a second CDP-diacylglycerol to PG. It requires a divalent metal cation cofactor.

Reactions:
1. NADH + Dihydroxyacetone phosphate + Hydrogen Ion => NAD + Glycerol 3-phosphate; enzyme: Glycerol-3-phosphate dehydrogenase [NAD(+)], cytoplasmic (GPD1)
2. Arachidonyl-CoA + Glycerol 3-phosphate => Coenzyme A + LPA(20:4(5Z,8Z,11Z,14Z)/0:0); enzyme: Dihydroxyacetone phosphate acyltransferase (GNPAT)
3. LPA(20:4(5Z,8Z,11Z,14Z)/0:0) + Palmitoleyl-CoA => Coenzyme A + PA(20:4(5Z,8Z,11Z,14Z)/16:1(9Z)); enzyme: 1-acyl-sn-glycerol-3-phosphate acyltransferase delta (AGPAT4)
4. Transport: PA(20:4(5Z,8Z,11Z,14Z)/16:1(9Z)) [Mitochondrial Outer Membrane] => PA(20:4(5Z,8Z,11Z,14Z)/16:1(9Z)) [Mitochondrial Inner Membrane]
5. Cytidine triphosphate + PA(20:4(5Z,8Z,11Z,14Z)/16:1(9Z)) => Pyrophosphate + CDP-DG(20:4(5Z,8Z,11Z,14Z)/16:1(9Z)); enzyme: Phosphatidate cytidylyltransferase 2 (CDS2); EC 2.7.7.41
6. Glycerol 3-phosphate + CDP-DG(20:4(5Z,8Z,11Z,14Z)/16:1(9Z)) => Cytidine monophosphate + PGP(20:4(5Z,8Z,11Z,14Z)/16:1(9Z)); enzyme: CDP-diacylglycerol--glycerol-3-phosphate 3-phosphatidyltransferase, mitochondrial (PGS1); EC 2.7.8.5
7. Water + PGP(20:4(5Z,8Z,11Z,14Z)/16:1(9Z)) => PG(20:4(5Z,8Z,11Z,14Z)/16:1(9Z)) + Phosphate; enzyme: Protein tyrosine phosphatase, mitochondrial 1 (PTPMT1)
8. PG(20:4(5Z,8Z,11Z,14Z)/16:1(9Z)) + CDP-DG(20:4(5Z,8Z,11Z,14Z)/20:4(5Z,8Z,11Z,14Z)) => Cytidine monophosphate + CL(20:4(5Z,8Z,11Z,14Z)/16:1(9Z)/20:4(5Z,8Z,11Z,14Z)/20:4(5Z,8Z,11Z,14Z)); enzyme: CRLS1 protein (CRLS1)

Linked pathways:
Glycolysis via Dihydroxyacetone phosphate

Proteins:
Glycerol-3-phosphate dehydrogenase [NAD(+)], cytoplasmic (GPD1, Q5EA88); Phosphatidate cytidylyltransferase 2 (CDS2, A0JNC1); Dihydroxyacetone phosphate acyltransferase (GNPAT, A4IF87); CDP-diacylglycerol--glycerol-3-phosphate 3-phosphatidyltransferase, mitochondrial (PGS1, Q2KJ28); CRLS1 protein (CRLS1, A5PJS7); Protein tyrosine phosphatase, mitochondrial 1 (PTPMT1, Q2NKZ7); 1-acyl-sn-glycerol-3-phosphate acyltransferase delta (AGPAT4, Q5E9R2)

Metabolites:
Arachidonyl-CoA; CDP-DG(20:4(5Z,8Z,11Z,14Z)/16:1(9Z)); CDP-DG(20:4(5Z,8Z,11Z,14Z)/20:4(5Z,8Z,11Z,14Z)); CL(20:4(5Z,8Z,11Z,14Z)/16:1(9Z)/20:4(5Z,8Z,11Z,14Z)/20:4(5Z,8Z,11Z,14Z)); Coenzyme A; Cytidine monophosphate; Cytidine triphosphate; Dihydroxyacetone phosphate; Glycerol 3-phosphate; Hydrogen Ion; LPA(20:4(5Z,8Z,11Z,14Z)/0:0); NAD; NADH; PA(20:4(5Z,8Z,11Z,14Z)/16:1(9Z)); PG(20:4(5Z,8Z,11Z,14Z)/16:1(9Z)); PGP(20:4(5Z,8Z,11Z,14Z)/16:1(9Z)); Palmitoleyl-CoA; Phosphate; Pyrophosphate; Water